Carbon metabolism - Oncorhynchus clarkii lewisi (westslope cutthroat trout)
KEGG pathway ocla01200
Organism: Oncorhynchus clarkii lewisi (westslope cutthroat trout) (Eukaryotes > Animals > Fishes > other Teleostei)
Derived from the reference map by orthology, which does not show that the pathway is active here.
Class: Pathway map

Pentose phosphate pathway (Pentose phosphate cycle) (module M00004, complete in this genome)
(1) beta-D-Glucose 6-phosphate => D-Glucono-1,5-lactone 6-phosphate. beta-D-Glucose 6-phosphate + NADP+ <=> D-Glucono-1,5-lactone 6-phosphate + NADPH + H+ (R02736, EC 1.1.1.363, 1.1.1.49). Catalysed by glucose-6-phosphate 1-dehydrogenase: 139368754, 139416307, 139416843; hexose-6-phosphate dehydrogenase: h6pd (139369912), 139413290. Alternatively: beta-D-Glucose 6-phosphate + NAD+ <=> D-Glucono-1,5-lactone 6-phosphate + NADH + H+ (R10907, EC 1.1.1.363). Catalysed by glucose-6-phosphate 1-dehydrogenase: 139368754, 139416307, 139416843.
(2) D-Glucono-1,5-lactone 6-phosphate => 6-Phospho-D-gluconate. D-Glucono-1,5-lactone 6-phosphate + H2O <=> 6-Phospho-D-gluconate (R02035, EC 3.1.1.31). Catalysed by 6-phosphogluconolactonase: 139364556, pgls (139421037); hexose-6-phosphate dehydrogenase: h6pd, 139413290.
(3) 6-Phospho-D-gluconate => D-Ribulose 5-phosphate. 6-Phospho-D-gluconate + NADP+ <=> D-Ribulose 5-phosphate + CO2 + NADPH + H+ (R01528, EC 1.1.1.44). Catalysed by 6-phosphogluconate dehydrogenase: pgd (139416536). Alternatively: 6-Phospho-D-gluconate + NAD+ <=> D-Ribulose 5-phosphate + CO2 + NADH + H+ (R10221, EC 1.1.1.343). Catalysed by 6-phosphogluconate dehydrogenase: pgd.
(4) D-Ribulose 5-phosphate <=> D-Xylulose 5-phosphate (R01529, EC 5.1.3.1). Catalysed by ribulose-phosphate 3-epimerase: 139380107, rpe (139406121).
(5) From the product of step 3: D-Ribulose 5-phosphate <=> D-Ribose 5-phosphate. D-Ribose 5-phosphate <=> D-Ribulose 5-phosphate (R01056, EC 5.3.1.6). Catalysed by ribose 5-phosphate isomerase A: 139375480, rpia (139383519).
(6) D-Ribose 5-phosphate + D-Xylulose 5-phosphate <=> Sedoheptulose 7-phosphate + D-Glyceraldehyde 3-phosphate. Sedoheptulose 7-phosphate + D-Glyceraldehyde 3-phosphate <=> D-Ribose 5-phosphate + D-Xylulose 5-phosphate (R01641, EC 2.2.1.1). Catalysed by transketolase: 139368734, 139369012, 139370797, 139413771, 139416972, 139417231.
(7) Sedoheptulose 7-phosphate + D-Glyceraldehyde 3-phosphate <=> D-Erythrose 4-phosphate + D-Fructose 6-phosphate (R08575, EC 2.2.1.2). Catalysed by transaldolase: 139384408, 139384518.
(8) D-Erythrose 4-phosphate + D-Xylulose 5-phosphate <=> D-Fructose 6-phosphate + D-Glyceraldehyde 3-phosphate. D-Fructose 6-phosphate + D-Glyceraldehyde 3-phosphate <=> D-Erythrose 4-phosphate + D-Xylulose 5-phosphate (R01067, EC 2.2.1.1). Catalysed by transketolase: 139368734, 139369012, 139370797, 139413771, 139416972, 139417231.
(9) D-Fructose 6-phosphate <=> alpha-D-Glucose 6-phosphate. alpha-D-Glucose 6-phosphate <=> D-Fructose 6-phosphate (R13199, EC 5.3.1.9). Catalysed by glucose-6-phosphate isomerase: gpia (139374960), gpib (139384761), 139411596.
(10) alpha-D-Glucose 6-phosphate <=> beta-D-Glucose 6-phosphate (R02739, EC 5.3.1.9). Catalysed by glucose-6-phosphate isomerase: gpia, gpib, 139411596.

Glycolysis (Embden-Meyerhof pathway), glucose => pyruvate (module M00001, complete in this genome)
(1) alpha-D-Glucose => alpha-D-Glucose 6-phosphate. ATP + alpha-D-Glucose <=> ADP + alpha-D-Glucose 6-phosphate (R01786, EC 2.7.1.1, 2.7.1.2). Catalysed by hexokinase: 139370390, 139376946, hkdc1 (139381526), hk1 (139381528), 139389285, 139411073, 139422018, 139424584; glucokinase: 139389413, 139411131. Alternatively: alpha-D-Glucose + ADP <=> alpha-D-Glucose 6-phosphate + AMP (R09085, EC 2.7.1.147). Catalysed by ADP-dependent glucokinase: adpgk (139368543), 139375357, 139383834.
(2) alpha-D-Glucose 6-phosphate <=> D-Fructose 6-phosphate. Reaction R13199 (gpia, gpib, 139411596), as in step 9 of module M00004.
(3) D-Fructose 6-phosphate => D-Fructose 1,6-bisphosphate. ATP + D-Fructose 6-phosphate <=> ADP + D-Fructose 1,6-bisphosphate (R00756, EC 2.7.1.11). Catalysed by 6-phosphofructokinase 1: 139368376, pfkmb (139371093), 139376036, pfkla (139381013), 139387612, 139413520, 139416876, pfkpa (139420403).
(4) D-Fructose 1,6-bisphosphate <=> Glycerone phosphate + D-Glyceraldehyde 3-phosphate (R01068, EC 4.1.2.13). Catalysed by fructose-bisphosphate aldolase, class I: 139365927, 139368291, 139376459, 139382377, 139385581, aldocb (139388266), 139391146, 139406877, 139420977.
(5) Glycerone phosphate <=> D-Glyceraldehyde 3-phosphate. D-Glyceraldehyde 3-phosphate <=> Glycerone phosphate (R01015, EC 5.3.1.1). Catalysed by triosephosphate isomerase (TIM): 139366682, 139373461, 139392180, 139394224.
(6) D-Glyceraldehyde 3-phosphate <=> 3-Phospho-D-glyceroyl phosphate. D-Glyceraldehyde 3-phosphate + Orthophosphate + NAD+ <=> 3-Phospho-D-glyceroyl phosphate + NADH + H+ (R01061, EC 1.2.1.12). Catalysed by glyceraldehyde 3-phosphate dehydrogenase (phosphorylating): 139373433, 139373435, gapdh (139389711), 139391702, 139422287.
(7) 3-Phospho-D-glyceroyl phosphate <=> 3-Phospho-D-glycerate. ATP + 3-Phospho-D-glycerate <=> ADP + 3-Phospho-D-glyceroyl phosphate (R01512, EC 2.7.2.3). Catalysed by phosphoglycerate kinase: 139418226, 139423145.
(8) 3-Phospho-D-glycerate <=> 2-Phospho-D-glycerate. 2-Phospho-D-glycerate <=> 3-Phospho-D-glycerate (R01518, EC 5.4.2.11). Catalysed by 2,3-bisphosphoglycerate-dependent phosphoglycerate mutase: 139376901, 139381639, pgam2 (139388761), 139402215, 139408590, 139423684.
(9) 2-Phospho-D-glycerate <=> Phosphoenolpyruvate. 2-Phospho-D-glycerate <=> Phosphoenolpyruvate + H2O (R00658, EC 4.2.1.11). Catalysed by enolase 1/2/3: 139368992, eno1b (139370909), 139373457, 139379142, 139392178, 139405769, 139415749, eno1a (139416947), 139422346; enolase 4: 139381656.
(10) Phosphoenolpyruvate => Pyruvate. ATP + Pyruvate <=> ADP + Phosphoenolpyruvate (R00200, EC 2.7.1.40). Catalysed by pyruvate kinase: 139376253, 139384302, 139388539, 139411422, 139421251.

Citrate cycle, second carbon oxidation, 2-oxoglutarate => oxaloacetate (module M00011, complete in this genome)
(1) 2-Oxoglutarate + Enzyme N6-(lipoyl)lysine => [Dihydrolipoyllysine-residue succinyltransferase] S-succinyldihydrolipoyllysine. 2-Oxoglutarate + Thiamin diphosphate <=> 3-Carboxy-1-hydroxypropyl-ThPP + CO2 (R00621, EC 1.2.4.2). Catalysed by 2-oxoglutarate dehydrogenase E1 component: 139388772, 139409869, ogdha (139411257). Then: 3-Carboxy-1-hydroxypropyl-ThPP + Enzyme N6-(lipoyl)lysine <=> [Dihydrolipoyllysine-residue succinyltransferase] S-succinyldihydrolipoyllysine + Thiamin diphosphate (R03316, EC 1.2.4.2). Catalysed by 2-oxoglutarate dehydrogenase E1 component: 139388772, 139409869, ogdha. Alternatively: 2-Oxoglutarate + Enzyme N6-(lipoyl)lysine <=> [Dihydrolipoyllysine-residue succinyltransferase] S-succinyldihydrolipoyllysine + CO2 (R01700, EC 1.2.4.2). Catalysed by 2-oxoglutarate dehydrogenase E1 component: 139388772, 139409869, ogdha.
(2) [Dihydrolipoyllysine-residue succinyltransferase] S-succinyldihydrolipoyllysine => Succinyl-CoA + Enzyme N6-(dihydrolipoyl)lysine. Succinyl-CoA + Enzyme N6-(dihydrolipoyl)lysine <=> CoA + [Dihydrolipoyllysine-residue succinyltransferase] S-succinyldihydrolipoyllysine (R02570, EC 2.3.1.61). Catalysed by 2-oxoglutarate dehydrogenase E2 component (dihydrolipoamide succinyltransferase): dlst (139375225), 139384223, 139407424.
(3) Enzyme N6-(dihydrolipoyl)lysine => Enzyme N6-(lipoyl)lysine. Enzyme N6-(dihydrolipoyl)lysine + NAD+ <=> Enzyme N6-(lipoyl)lysine + NADH + H+ (R07618, EC 1.8.1.4). Catalysed by dihydrolipoyl dehydrogenase: 139369694, 139406459.
(4) Succinyl-CoA <=> Succinate. GTP + Succinate + CoA <=> GDP + Orthophosphate + Succinyl-CoA (R00432, EC 6.2.1.4). Catalysed by succinyl-CoA synthetase alpha subunit: 139374911, 139418795; succinyl-CoA synthetase beta subunit: 139371219, 139380769, 139402031, 139413405. Alternatively: ITP + Succinate + CoA <=> IDP + Orthophosphate + Succinyl-CoA (R00727, EC 6.2.1.4). Catalysed by succinyl-CoA synthetase alpha subunit: 139374911, 139418795; succinyl-CoA synthetase beta subunit: 139371219, 139380769, 139402031, 139413405.
(5) Succinate <=> Fumarate. Quinone + Succinate <=> Hydroquinone + Fumarate (R02164, EC 1.3.5.1). Catalysed by succinate dehydrogenase (ubiquinone) flavoprotein subunit: 139373824, 139386646, 139392460; succinate dehydrogenase (ubiquinone) iron-sulfur subunit: 139368665, sdhb (139371122), 139413492; succinate dehydrogenase (ubiquinone) cytochrome b560 subunit: sdhc (139386605).
(6) Fumarate <=> (S)-Malate. (S)-Malate <=> Fumarate + H2O (R01082, EC 4.2.1.2). Catalysed by fumarate hydratase, class II: 139381756, 139413837.
(7) (S)-Malate <=> Oxaloacetate. (S)-Malate + NAD+ <=> Oxaloacetate + NADH + H+ (R00342, EC 1.1.1.37). Catalysed by malate dehydrogenase: 139370510, 139413445, 139424701; malate dehydrogenase: mdh2 (139418199), 139423162.

Citrate cycle, first carbon oxidation, oxaloacetate => 2-oxoglutarate (module M00010, complete in this genome)
(1) Oxaloacetate + Acetyl-CoA <=> Citrate. Citrate + CoA <=> Acetyl-CoA + H2O + Oxaloacetate (R00351, EC 2.3.3.1). Catalysed by citrate synthase: 139368526, 139413626, 139416719.
(2) Citrate => Isocitrate. Citrate <=> cis-Aconitate + H2O (R01325, EC 4.2.1.3). Catalysed by aconitate hydratase: 139364795, 139376699, aco1 (139378997), 139381904, 139421320. Then: Isocitrate <=> cis-Aconitate + H2O (R01900, EC 4.2.1.3). Catalysed by aconitate hydratase: 139364795, 139376699, aco1, 139381904, 139421320. Alternatively: Citrate <=> Isocitrate (R01324, EC 4.2.1.3). Catalysed by aconitate hydratase: 139364795, 139376699, aco1, 139381904, 139421320.
(3) Isocitrate => 2-Oxoglutarate. Isocitrate + NADP+ <=> Oxalosuccinate + NADPH + H+ (R01899, EC 1.1.1.42). Catalysed by isocitrate dehydrogenase: 139372393, 139380893, 139396092, 139400226, 139405538. Then: Oxalosuccinate <=> 2-Oxoglutarate + CO2 (R00268, EC 1.1.1.42). Catalysed by isocitrate dehydrogenase: 139372393, 139380893, 139396092, 139400226, 139405538. Alternatively: Isocitrate + NADP+ <=> 2-Oxoglutarate + CO2 + NADPH + H+ (R00267, EC 1.1.1.42). Catalysed by isocitrate dehydrogenase: 139372393, 139380893, 139396092, 139400226, 139405538. Alternatively: Isocitrate + NAD+ <=> 2-Oxoglutarate + CO2 + NADH + H+ (R00709, EC 1.1.1.41). Catalysed by isocitrate dehydrogenase (NAD+): 139368395, idh3b (139370763), 139384747, 139411795, 139416840, 139416987.

Glycine cleavage system (module M00621, complete in this genome)
(1) Glycine + Lipoylprotein <=> [Protein]-S8-aminomethyldihydrolipoyllysine + CO2 (R03425, EC 1.4.4.2). Catalysed by glycine cleavage system P protein (glycine dehydrogenase): 139389574, 139410762.
(2) [Protein]-S8-aminomethyldihydrolipoyllysine + Tetrahydrofolate <=> Dihydrolipoylprotein + 5,10-Methylenetetrahydrofolate + Ammonia (R04125, EC 2.1.2.10). Catalysed by glycine cleavage system T protein (aminomethyltransferase): amt (139368725).
(3) Dihydrolipoylprotein => Lipoylprotein. Dihydrolipoylprotein + NAD+ <=> Lipoylprotein + NADH + H+ (R03815, EC 1.8.1.4). Catalysed by dihydrolipoyl dehydrogenase: 139369694, 139406459.
(4) From the substrate of step 2: Glycine + Tetrahydrofolate => Ammonia + 5,10-Methylenetetrahydrofolate. Glycine + Tetrahydrofolate + NAD+ <=> 5,10-Methylenetetrahydrofolate + Ammonia + CO2 + NADH + H+ (R01221, EC 1.4.1.27). Catalysed by glycine cleavage system P protein (glycine dehydrogenase): 139389574, 139410762; dihydrolipoyl dehydrogenase: 139369694, 139406459; glycine cleavage system T protein (aminomethyltransferase): amt; glycine cleavage system H protein: 139372718, 139385046, 139406331, 139412181.

Serine biosynthesis, glycerate-3P => serine (module M00020, complete in this genome)
(1) 3-Phospho-D-glycerate => 3-Phosphonooxypyruvate. 3-Phospho-D-glycerate + NAD+ <=> 3-Phosphonooxypyruvate + NADH + H+ (R01513, EC 1.1.1.95). Catalysed by D-3-phosphoglycerate dehydrogenase / 2-oxoglutarate reductase: 139380408, phgdh (139406022).
(2) 3-Phosphonooxypyruvate => O-Phospho-L-serine. O-Phospho-L-serine + 2-Oxoglutarate <=> 3-Phosphonooxypyruvate + L-Glutamate (R04173, EC 2.6.1.52). Catalysed by phosphoserine aminotransferase: 139396915, 139396943.
(3) O-Phospho-L-serine => L-Serine. O-Phospho-L-serine + H2O <=> L-Serine + Orthophosphate (R00582, EC 3.1.3.3). Catalysed by phosphoserine phosphatase: 139382405, 139386008.

Propanoyl-CoA metabolism, propanoyl-CoA => succinyl-CoA (module M00741, complete in this genome)
(1) Propanoyl-CoA => (S)-Methylmalonyl-CoA. ATP + Propanoyl-CoA + HCO3- <=> ADP + Orthophosphate + (S)-Methylmalonyl-CoA (R01859, EC 6.4.1.3). Catalysed by propionyl-CoA carboxylase alpha subunit: 139402508, 139402519; propionyl-CoA carboxylase beta subunit: 139373098, 139402455, 139402468.
(2) (S)-Methylmalonyl-CoA => (R)-Methylmalonyl-CoA. (R)-Methylmalonyl-CoA <=> (S)-Methylmalonyl-CoA (R02765, EC 5.1.99.1). Catalysed by methylmalonyl-CoA/ethylmalonyl-CoA epimerase: 139384394, 139411400.
(3) (R)-Methylmalonyl-CoA <=> Succinyl-CoA (R00833, EC 5.4.99.2). Catalysed by methylmalonyl-CoA mutase: 139415368.

Reductive pentose phosphate cycle (Calvin cycle) (module M00165, partly present)
(1) CO2 + D-Ribulose 1,5-bisphosphate => 3-Phospho-D-glycerate. Reaction R00024. No gene is listed for this step.
(2) 3-Phospho-D-glycerate <=> 3-Phospho-D-glyceroyl phosphate. Reaction R01512 (139418226, 139423145), as in step 7 of module M00001.
(3) 3-Phospho-D-glyceroyl phosphate <=> D-Glyceraldehyde 3-phosphate. Reaction R01061 (139373433, 139373435, gapdh, 139391702, 139422287), as in step 6 of module M00001.
(4) D-Glyceraldehyde 3-phosphate <=> Glycerone phosphate. Reaction R01015 (139366682, 139373461, 139392180, 139394224), as in step 5 of module M00001.
(5) D-Glyceraldehyde 3-phosphate + Glycerone phosphate <=> D-Fructose 1,6-bisphosphate. Reaction R01068 (139365927, 139368291, 139376459, 139382377, 139385581, aldocb, 139391146, 139406877, 139420977), as in step 4 of module M00001.
(6) D-Fructose 1,6-bisphosphate => D-Fructose 6-phosphate. D-Fructose 1,6-bisphosphate + H2O <=> D-Fructose 6-phosphate + Orthophosphate (R00762, EC 3.1.3.11). Catalysed by fructose-1,6-bisphosphatase I: fbp1a (139389599), 139405148, 139408876, 139410544, 139422771.
(7) D-Fructose 6-phosphate + D-Glyceraldehyde 3-phosphate <=> D-Erythrose 4-phosphate + D-Xylulose 5-phosphate. Reaction R01067 (139368734, 139369012, 139370797, 139413771, 139416972, 139417231), as in step 8 of module M00004.
(8) D-Erythrose 4-phosphate + Glycerone phosphate => Sedoheptulose 1,7-bisphosphate. Sedoheptulose 1,7-bisphosphate <=> Glycerone phosphate + D-Erythrose 4-phosphate (R01829, EC 4.1.2.13). Catalysed by fructose-bisphosphate aldolase, class I: 139365927, 139368291, 139376459, 139382377, 139385581, aldocb, 139391146, 139406877, 139420977.
(9) From the product of step 7: D-Erythrose 4-phosphate + D-Fructose 6-phosphate <=> Sedoheptulose 7-phosphate + D-Glyceraldehyde 3-phosphate. Reaction R08575 (139384408, 139384518), as in step 7 of module M00004.
(10) From the product of step 8: Sedoheptulose 1,7-bisphosphate => Sedoheptulose 7-phosphate. Reaction R01845. No gene is listed for this step.
(11) Sedoheptulose 7-phosphate + D-Glyceraldehyde 3-phosphate <=> D-Ribose 5-phosphate + D-Xylulose 5-phosphate. Reaction R01641 (139368734, 139369012, 139370797, 139413771, 139416972, 139417231), as in step 6 of module M00004.
(12) D-Ribose 5-phosphate <=> D-Ribulose 5-phosphate. Reaction R01056 (139375480, rpia), as in step 5 of module M00004.
(13) From the product of step 11: D-Xylulose 5-phosphate <=> D-Ribulose 5-phosphate. Reaction R01529 (139380107, rpe), as in step 4 of module M00004.
(14) D-Ribulose 5-phosphate => D-Ribulose 1,5-bisphosphate. Reaction R01523. No gene is listed for this step.

Photorespiration (module M00532, partly present)
(1) D-Ribulose 1,5-bisphosphate => 2-Phosphoglycolate + 3-Phospho-D-glycerate. Reaction R03140. No gene is listed for this step.
(2) 2-Phosphoglycolate => Glycolate. 2-Phosphoglycolate + H2O <=> Glycolate + Orthophosphate (R01334, EC 3.1.3.18). Catalysed by phosphoglycolate phosphatase: pgp (139376726).
(3) Glycolate + Oxygen <=> Glyoxylate + Hydrogen peroxide (R00475, EC 1.1.3.15). Catalysed by (S)-2-hydroxy-acid oxidase: 139380721, hao1 (139383838), 139403578.
(4) Hydrogen peroxide => Oxygen. 2 Hydrogen peroxide <=> Oxygen + 2 H2O (R00009, EC 1.11.1.6). Catalysed by catalase: cat (139368054), 139370545, 139424723.
(5) From the product of step 3: Glyoxylate + L-Glutamate => 2-Oxoglutarate + Glycine. Glycine + 2-Oxoglutarate <=> Glyoxylate + L-Glutamate (R00372, EC 2.6.1.44). Catalysed by alanine-glyoxylate transaminase / (R)-3-amino-2-methylpropionate-pyruvate transaminase: agxt2 (139422705); alanine-glyoxylate transaminase / serine-glyoxylate transaminase / serine-pyruvate transaminase: agxtb (139386556), agxta (139416606).
  Alternative to step 5: Glyoxylate => Glycine. L-Alanine + Glyoxylate <=> Pyruvate + Glycine (R00369, EC 2.6.1.44). Catalysed by alanine-glyoxylate transaminase / (R)-3-amino-2-methylpropionate-pyruvate transaminase: agxt2; alanine-glyoxylate transaminase / serine-glyoxylate transaminase / serine-pyruvate transaminase: agxtb, agxta.
(6) Glycine => L-Serine. 5,10-Methylenetetrahydrofolate + Glycine + H2O <=> Tetrahydrofolate + L-Serine (R00945, EC 2.1.2.1). Catalysed by glycine hydroxymethyltransferase: 139365271, shmt2 (139371423), 139421677.
(7) L-Serine + Glyoxylate <=> Hydroxypyruvate + Glycine (R00588, EC 2.6.1.45). Catalysed by alanine-glyoxylate transaminase / serine-glyoxylate transaminase / serine-pyruvate transaminase: agxtb, agxta.
(8) Hydroxypyruvate => D-Glycerate. Reaction R01388 or R01392. No gene is listed for this step.
(9) D-Glycerate => 3-Phospho-D-glycerate. Reaction R01514. No gene is listed for this step.
(10) From the product of step 7: Glycine => Ammonia. Reaction R01221 (139389574, 139410762, 139369694, 139406459, amt, 139372718, 139385046, 139406331, 139412181), as in step 4 of module M00621.

Malonate semialdehyde pathway, propanoyl-CoA => acetyl-CoA (module M00013, partly present)
(1) Propanoyl-CoA => Propenoyl-CoA. Electron-transferring flavoprotein + Propanoyl-CoA <=> Reduced electron-transferring flavoprotein + Propenoyl-CoA (R04432, EC 1.3.8.1). Catalysed by butyryl-CoA dehydrogenase: 139400758, 139408510. Alternatively: Propanoyl-CoA + Oxygen <=> Propenoyl-CoA + Hydrogen peroxide (R12356, EC 1.3.3.6). Catalysed by acyl-CoA oxidase: acox1 (139370460), acox3 (139378835), 139424660.
(2) Propenoyl-CoA => 3-Hydroxypropionyl-CoA. 3-Hydroxypropionyl-CoA <=> Propenoyl-CoA + H2O (R03045, EC 4.2.1.17). Catalysed by enoyl-CoA hydratase: echs1 (139409179).
(3) 3-Hydroxypropionyl-CoA => 3-Hydroxypropanoate. 3-Hydroxypropanoate + CoA <=> 3-Hydroxypropionyl-CoA + H2O (R03158, EC 3.1.2.4). Catalysed by 3-hydroxyisobutyryl-CoA hydrolase: hibch (139380061), 139396628.
(4) 3-Hydroxypropanoate => 3-Oxopropanoate. Reaction R01608. No gene is listed for this step.
(5) 3-Oxopropanoate => Acetyl-CoA. 3-Oxopropanoate + CoA + NAD+ <=> Acetyl-CoA + CO2 + NADH + H+ (R00705, EC 1.2.1.18, 1.2.1.27). Catalysed by malonate-semialdehyde dehydrogenase (acetylating) / methylmalonate-semialdehyde dehydrogenase: 139375222, 139407300, 139415348. Alternatively: 3-Oxopropanoate + CoA + NADP+ <=> Acetyl-CoA + CO2 + NADPH + H+ (R00706, EC 1.2.1.18). Catalysed by malonate-semialdehyde dehydrogenase (acetylating) / methylmalonate-semialdehyde dehydrogenase: 139375222, 139407300, 139415348.

C4-dicarboxylic acid cycle, NAD - malic enzyme type (module M00171, partly present)
(1) Phosphoenolpyruvate => Oxaloacetate. Reaction R00345. No gene is listed for this step.
(2) Oxaloacetate <=> L-Aspartate. L-Aspartate + 2-Oxoglutarate <=> Oxaloacetate + L-Glutamate (R00355, EC 2.6.1.1). Catalysed by aspartate aminotransferase, cytoplasmic: 139376905, 139381065, 139383876, got1l1 (139389963), 139424365; aspartate aminotransferase, mitochondrial: 139371612, 139384415, 139400381, 139411505.
(3) L-Aspartate <=> Oxaloacetate. Reaction R00355 (139376905, 139381065, 139383876, got1l1, 139424365, 139371612, 139384415, 139400381, 139411505), as in step 2 of module M00171.
(4) Oxaloacetate <=> (S)-Malate. Reaction R00342 (139370510, 139413445, 139424701, mdh2, 139423162), as in step 7 of module M00011.
(5) (S)-Malate <=> Pyruvate. (S)-Malate + NAD+ <=> Pyruvate + CO2 + NADH + H+ (R00214, EC 1.1.1.38). Catalysed by malate dehydrogenase (oxaloacetate-decarboxylating): me2 (139410606).
(6) Pyruvate <=> L-Alanine. L-Alanine + 2-Oxoglutarate <=> Pyruvate + L-Glutamate (R00258, EC 2.6.1.2). Catalysed by alanine transaminase: 139366720, 139376205, 139384381, 139386966, 139387130, 139387262, 139410246, 139411356, 139420236.
(7) L-Alanine <=> Pyruvate. Reaction R00258 (139366720, 139376205, 139384381, 139386966, 139387130, 139387262, 139410246, 139411356, 139420236), as in step 6 of module M00171.
(8) Pyruvate => Phosphoenolpyruvate. Reaction R00206. No gene is listed for this step.

Further reactions
  Crotonoyl-CoA <=> (S)-3-Hydroxybutanoyl-CoA. (S)-3-Hydroxybutanoyl-CoA <=> Crotonoyl-CoA + H2O (R03026, EC 4.2.1.17). Catalysed by enoyl-CoA hydratase: echs1.
  Acetoacetyl-CoA <=> Acetyl-CoA. 2 Acetyl-CoA <=> CoA + Acetoacetyl-CoA (R00238, EC 2.3.1.9). Catalysed by acetyl-CoA C-acetyltransferase: acat2 (139407280), acat1 (139418288).
  (2S)-Ethylmalonyl-CoA <=> (2R)-Ethylmalonyl-CoA (R09979, EC 5.1.99.1). Catalysed by methylmalonyl-CoA/ethylmalonyl-CoA epimerase: 139384394, 139411400.
  Pyruvate => Oxaloacetate. ATP + Pyruvate + HCO3- <=> ADP + Orthophosphate + Oxaloacetate (R00344, EC 6.4.1.1). Catalysed by pyruvate carboxylase: 139388060, 139415808, 139418545.
  D-Glycerate => 2-Phospho-D-glycerate. D-Glycerate + ATP <=> 2-Phospho-D-glycerate + ADP (R08572, EC 2.7.1.165). Catalysed by glycerate 2-kinase: 139371310.
  Acetate => Acetyl-CoA. ATP + Acetate + CoA <=> AMP + Diphosphate + Acetyl-CoA (R00235, EC 6.2.1.1). Catalysed by acetyl-CoA synthetase: 139368709, 139375783, 139387267, 139396597, acss1 (139410586), 139416362.
  Glycerone => Glycerone phosphate. ATP + Glycerone <=> ADP + Glycerone phosphate (R01011, EC 2.7.1.29). Catalysed by triose/dihydroxyacetone kinase / FAD-AMP lyase (cyclizing): 139396910, 139398505.
  (S)-Malate <=> Pyruvate + CO2. (S)-Malate + NADP+ <=> Pyruvate + CO2 + NADPH + H+ (R00216, EC 1.1.1.40). Catalysed by malate dehydrogenase (oxaloacetate-decarboxylating)(NADP+): 139367126, 139380573, me1 (139394745), 139405272.
  D-Ribose 5-phosphate <=> 5-Phospho-alpha-D-ribose 1-diphosphate. ATP + D-Ribose 5-phosphate <=> AMP + 5-Phospho-alpha-D-ribose 1-diphosphate (R01049, EC 2.7.6.1). Catalysed by ribose-phosphate pyrophosphokinase: 139366516, 139373177, 139390705, 139412999, 139418342, 139423026.
  2-Oxoglutarate <=> L-Glutamate. L-Glutamate + NADP+ + H2O <=> 2-Oxoglutarate + Ammonia + NADPH + H+ (R00248, EC 1.4.1.3). Catalysed by glutamate dehydrogenase (NAD(P)+): 139376616, 139381215, 139410636.
  Pyruvate => Acetyl-CoA. Pyruvate + CoA + NAD+ <=> Acetyl-CoA + CO2 + NADH + H+ (R00209, EC 1.2.1.104). Catalysed by pyruvate dehydrogenase E1 component subunit alpha: 139366700, 139387847, 139418608, 139420283; pyruvate dehydrogenase E1 component subunit beta: 139369961, 139371470, pdhb (139413941); dihydrolipoyl dehydrogenase: 139369694, 139406459; pyruvate dehydrogenase E2 component (dihydrolipoyllysine-residue acetyltransferase): 139387768, 139417899.
  Butanoyl-CoA => Crotonoyl-CoA. Butanoyl-CoA + FAD <=> FADH2 + Crotonoyl-CoA (R01175, EC 1.3.3.6, 1.3.8.1). Catalysed by acyl-CoA oxidase: acox1, acox3, 139424660; butyryl-CoA dehydrogenase: 139400758, 139408510.
  2-Oxoglutarate => Succinyl-CoA. 2-Oxoglutarate + CoA + NAD+ <=> Succinyl-CoA + CO2 + NADH + H+ (R08549, EC 1.2.1.105). Catalysed by 2-oxoglutarate dehydrogenase E1 component: 139388772, 139409869, ogdha; dihydrolipoyl dehydrogenase: 139369694, 139406459; 2-oxoglutarate dehydrogenase E2 component (dihydrolipoamide succinyltransferase): dlst, 139384223, 139407424.
  alpha-D-Glucose 6-phosphate <=> beta-D-Fructose 6-phosphate (R02740, EC 5.3.1.9). Catalysed by glucose-6-phosphate isomerase: gpia, gpib, 139411596.
  L-Serine => Ammonia + Pyruvate. L-Serine <=> Pyruvate + Ammonia (R00220, EC 4.3.1.17, 4.3.1.19). Catalysed by threonine dehydratase: 139381413, 139410299; L-serine/L-threonine ammonia-lyase: sdsl (139375072), 139389927, 139410928.
  Ammonia => Carbamoyl phosphate. 2 ATP + Ammonia + CO2 + H2O <=> 2 ADP + Orthophosphate + Carbamoyl phosphate (R00149, EC 6.3.4.16). Catalysed by carbamoyl-phosphate synthase (ammonia): cps1 (139401342).
  D-Gluconic acid => 6-Phospho-D-gluconate. ATP + D-Gluconic acid <=> ADP + 6-Phospho-D-gluconate (R01737, EC 2.7.1.12). Catalysed by gluconokinase: 139410632.
  Formaldehyde => Formate. S-Formylglutathione + H2O <=> Formate + Glutathione (R00527, EC 3.1.2.12). Catalysed by S-formylglutathione hydrolase: 139380768.
  Formaldehyde => Formate. S-(Hydroxymethyl)glutathione + NAD+ <=> S-Formylglutathione + NADH + H+ (R06983, EC 1.1.1.284). Catalysed by S-(hydroxymethyl)glutathione dehydrogenase / alcohol dehydrogenase: 139366351, 139375130.
  D-Glucono-1,5-lactone => D-Gluconic acid. D-Glucono-1,5-lactone + H2O <=> D-Gluconic acid (R01519, EC 3.1.1.17). Catalysed by gluconolactonase: rgn (139412815).

Modules complete in this genome
  Serine biosynthesis, glycerate-3P => serine (M00020)
  Citrate cycle, first carbon oxidation, oxaloacetate => 2-oxoglutarate (M00010)
  Citrate cycle, second carbon oxidation, 2-oxoglutarate => oxaloacetate (M00011)
  Glycolysis, core module involving three-carbon compounds (M00002)
  Pentose phosphate pathway (Pentose phosphate cycle) (M00004)
  PRPP biosynthesis, ribose-5P => PRPP (M00005)
  Pentose phosphate pathway, oxidative phase, glucose-6P => ribulose-5P (M00006)
  Glycolysis (Embden-Meyerhof pathway), glucose => pyruvate (M00001)
  Pentose phosphate pathway, non-oxidative phase, fructose-6P => ribose-5P (M00007)
  Propanoyl-CoA metabolism, propanoyl-CoA => succinyl-CoA (M00741)
  Glycine cleavage system (M00621)
  Pyruvate oxidation, pyruvate => acetyl-CoA (M00307)
